One subsystem of Path2Models BMID000000141198, a genome-scale metabolic model of Corynebacterium aurimucosum (strain ATCC 700975 / DSM 44827 / CN-1): 7 reactions and 6 genes.
The model assigns no subsystems; reactions are grouped by the KEGG pathway of their KEGG reaction, so a group may be only a fragment of its pathway. Arrows are two-way because the pipeline did not curate directions.

1. D-glyceraldehyde-3-phosphate aldose-ketose-isomerase, EC 5.3.1.1
   glycerone phosphate ⇌ D-glyceraldehyde 3-phosphate  (intracellular)
   Genes: tpiA [cauri_1202] or MetaCyc_GMCS_267_MONOMER

2. 1D-myo-Inositol 4-phosphate phosphohydrolase, EC 3.1.3.25
   H2O + 1D-myo-inositol 4-phosphate(2-) ⇌ myo-inositol + phosphate  (intracellular)
   Genes: CAURI_RS08450 [cauri_1618]

3. 1D-myo-Inositol 3-phosphate phosphohydrolase, EC 3.1.3.25
   H2O + 1D-myo-inositol 3-phosphate(2-) ⇌ myo-inositol + phosphate  (intracellular)
   Genes: CAURI_RS08450 [cauri_1618] or MetaCyc_GMCS_2437_MONOMER

4. 1D-myo-Inositol 1-phosphate phosphohydrolase, EC 3.1.3.25
   H2O + 1D-myo-inositol 1-phosphate(2-) ⇌ myo-inositol + phosphate  (intracellular)
   Genes: CAURI_RS08450 [cauri_1618] or MetaCyc_GMCS_2437_MONOMER

5. 1D-myo-inositol-3-phosphate lyase (isomerizing), EC 5.5.1.4
   beta-D-glucose 6-phosphate(2-) ⇌ 1D-myo-inositol 3-phosphate(2-)  (intracellular)

6. 3-Oxopropanoate:NAD+ oxidoreductase (decarboxylating, CoA-acetylating), EC 1.2.1.-, 1.2.1.18, 1.2.1.27
   CoA + 3-oxopropanoate + NAD(+) ⇌ NADH(2-) + CO(2) + acetyl-CoA(4-)  (intracellular)
   Genes: CAURI_RS04630 [cauri_0878] or MetaCyc_GMCS_1012_MONOMER

7. 3-Oxopropanoate:NADP+ oxidoreductase (decarboxylating, CoA-acetylating), EC 1.2.1.-, 1.2.1.18
   CO(2) + acetyl-CoA(4-) + NADPH ⇌ CoA + 3-oxopropanoate + NADP(+)  (intracellular)
   Genes: CAURI_RS04630 [cauri_0878]

Genes: tpiA, MetaCyc_GMCS_267_MONOMER, CAURI_RS04630, MetaCyc_GMCS_1012_MONOMER, CAURI_RS08450, MetaCyc_GMCS_2437_MONOMER

Subsystem: Inositol phosphate metabolism